purine deoxyribonucleosides salvage in an organism or community that the file does not name
Subsystem of soybeangeorge (diCenzo-Lab/011_2023_Soybean_FBA), a genome-scale metabolic model of an organism or community that the file does not name. It holds 4 reactions and 6 genes.
The model file names no subsystems; reactions are grouped by the subsystem or pathway that their identifiers have in BiGG, VMH, KEGG or MetaCyc, so a group may be only a fragment of its pathway.

1. ATP:deoxyadenosine 5'-phosphotransferase (R_DEOXYADENOSINE-KINASE-RXN_c)
   ATP + 2'-deoxyadenosine -> H+ + ADP + dAMP  (cytosol)
   Genes: GN7V-44082 or GN7V-44395

2. ATP:AMP phosphotransferase (R_DEOXYADENYLATE-KINASE-RXN_c)
   ATP + dAMP -> ADP + dADP  (cytosol)
   Genes: GN7V-46322 or GN7V-43222 or GN7V-43101 or GN7V-63706

3. ATP:deoxyguanosine 5'-phosphotransferase (R_DEOXYGUANOSINE-KINASE-RXN_c)
   ATP + 2'-deoxyguanosine -> H+ + ADP + dGMP  (cytosol)
   Genes: GN7V-44082 or GN7V-44395

4. ATP:(d)GMP phosphotransferase (R_GMKALT-RXN_c)
   ATP + dGMP -> ADP + dGDP  (cytosol)